One subsystem of AGORA2 Pseudomonas aeruginosa SJTD 1, a genome-scale metabolic model of Pseudomonas aeruginosa SJTD 1, version 2.01: 14 reactions and 10 genes.
Reactions are grouped by the subsystem they have in other AGORA2 strains.

- 2 H+ + N-(Carboxyaminomethyl)urea ⇌ CO2 + N-(Aminomethyl)urea in the cytoplasm. N-(Carboxyaminomethyl)urea aminohydrolase, encoded by A214_RS15750 or WP_003114681.1.
- H2O + N-(Aminomethyl)urea ⇌ N-(Hydroxymethyl)urea + Ammonium in the cytoplasm. N-(Aminomethyl)urea aminohydrolase, encoded by WP_003114681.1 or A214_RS15750.
- Cyanate + H2O → Carbamate in the cytoplasm. carbamate hydro-lyase (EC 4.2.1.104), encoded by A214_RS18525 or WP_003088707.1. MetaNetX MNXR17227.
- Carbamate + 2 H+ ⇌ CO2 + Ammonium in the cytoplasm. carbamate hydro-lyase (EC 4.2.1.104), encoded by A214_RS18525 or WP_003088707.1. MetaNetX MNXR81877.
- Cyanate + H+ + Bicarbonate ⇌ Carbamate + CO2 in the cytoplasm. Cyanate C-N-lyase, encoded by WP_003088707.1 or A214_RS18525.
- H+ + Nitrous oxide + NADH → H2O + Nitrogen + NAD+ in the cytoplasm. Nitrogen:(NAD) oxidoreductase (N2O-forming) (EC 1.7.2.4), encoded by A214_RS25555. MetaNetX MNXR29250.
- Ferricytochrome c + H2O + Nitric oxide ⇌ Ferrocytochrome C + 2 H+ + Nitrite in the cytoplasm. Cytochrome cd1 nitrite reductase (EC:1.7.2.1), encoded by 1193501.3.1946_47.peg or 1193501.3.1947_43.peg. MetaNetX MNXR71323.
- NADH + 2 Nitric oxide + 2 O2 → H+ + NAD+ + 2 Nitrate in the cytoplasm. nitric oxide dioxygenase (EC 1.14.12.17), encoded by 1193501.3.4830_87.peg. MetaNetX MNXR3849.
- H+ + NADH + Nitrate → H2O + NAD+ + Nitrite in the cytoplasm. nitrate reductase NADH (EC 1.7.1.1), encoded by 1193501.3.3904_34.peg.
- H+ + NADPH + Nitrate → H2O + NADP+ + Nitrite in the cytoplasm. nitrate reductase NADPH (EC 1.7.1.3), encoded by 1193501.3.3904_34.peg. MetaNetX MNXR6576.
- NADPH + 2 Nitric oxide + 2 O2 → H+ + NADP+ + 2 Nitrate in the cytoplasm. nitric oxide dioxygenase (EC 1.14.12.17), encoded by 1193501.3.4830_87.peg. MetaNetX MNXR3850.
- H2O + 2 H+ + (-)-Ureidoglycolate → CO2 + glyoxylate + 2 Ammonium in the cytoplasm. Ureidoglycolate hydrolase (EC 3.5.3.19), encoded by A214_RS15745. MetaNetX MNXR84388.
- Menaquinol 8 [cytoplasm] + 2 Nitric oxide [periplasm] ⇌ H2O [periplasm] + Menaquinone 8 [cytoplasm] + Nitrous oxide [periplasm]. Nitrous-oxide:(acceptor) oxidoreductase (NO-forming), periplasmatic, no gene assigned.
- Menaquinone 8 [cytoplasm] + Nitrous oxide [periplasm] → H2O [periplasm] + Menaquinol 8 [cytoplasm] + Nitrogen [periplasm]. Nitrous-oxide reductase (Menaquinol), periplasmatic, no gene assigned.

Genes: WP_003114681.1, A214_RS15750, A214_RS18525, WP_003088707.1, A214_RS25555, 1193501.3.1946_47.peg, 1193501.3.1947_43.peg, 1193501.3.4830_87.peg, 1193501.3.3904_34.peg, A214_RS15745

Subsystem: Nitrogen metabolism